AGORA2 Klebsiella pneumoniae subsp pneumoniae KPNIH10: Histidine metabolism
Organism: Klebsiella pneumoniae subsp pneumoniae KPNIH10
19 reactions and 34 genes.
Reactions are grouped by the subsystem they have in other AGORA2 strains.

1. ATP phosphoribosyltransferase, EC 2.4.2.17
   ATP + 5-Phospho-alpha-D-ribose 1-diphosphate => Diphosphate + 1-(5-Phosphoribosyl)-ATP  (cytoplasm)
   Genes: 1094170.3.5279_1.peg

2. phosphoribosyl-ATP pyrophosphatase, EC 3.6.1.31
   H2O + 1-(5-Phosphoribosyl)-ATP => H+ + Diphosphate + 1-(5-Phosphoribosyl)-AMP  (cytoplasm)
   Genes: 1094170.3.5272_5_4.peg

3. phosphoribosyl-AMP cyclohydrolase, EC 3.5.4.19
   H2O + 1-(5-Phosphoribosyl)-AMP => 1-(5-Phosphoribosyl)-5-[(5-phosphoribosylamino)methylideneamino]imidazole-4-carboxamide  (cytoplasm)
   Genes: 1094170.3.5272_5_4.peg

4. 1-(5-phosphoribosyl)-5-[(5-phosphoribosylamino)methylideneamino)imidazole-4-carboxamide isomerase, EC 5.3.1.16
   1-(5-Phosphoribosyl)-5-[(5-phosphoribosylamino)methylideneamino]imidazole-4-carboxamide <=> 5-[(5-phospho-1-deoxyribulos-1-ylamino)methylideneamino]-1-(5-phosphoribosyl)imidazole-4-carboxamide  (cytoplasm)
   Genes: 1094170.3.5274_6.peg

5. Imidazole-glycerol-3-phosphate synthase, EC 2.4.2.-
   L-glutamine + 5-[(5-phospho-1-deoxyribulos-1-ylamino)methylideneamino]-1-(5-phosphoribosyl)imidazole-4-carboxamide => 5-Amino-1-(5-Phospho-D-ribosyl)imidazole-4-carboxamide + D-erythro-1-(Imidazol-4-yl)glycerol 3-phosphate + L-glutamate + H+  (cytoplasm)
   Genes: 1094170.3.5275_7.peg

6. imidazoleglycerol-phosphate dehydratase, EC 4.2.1.19
   D-erythro-1-(Imidazol-4-yl)glycerol 3-phosphate => H2O + 3-(Imidazol-4-yl)-2-oxopropyl phosphate  (cytoplasm)
   Genes: 1094170.3.5276_11_8.peg

7. Histidinol-phosphate aminotransferase (EC 2.6.1.9)
   2-Oxoglutarate + L-Histidinol phosphate <=> L-glutamate + 3-(Imidazol-4-yl)-2-oxopropyl phosphate  (cytoplasm)
   Genes: 1094170.3.5277_9.peg

8. histidinol-phosphatase, EC 3.1.3.15
   H2O + L-Histidinol phosphate => L-Histidinol + phosphate  (cytoplasm)
   Genes: 1094170.3.5276_11_8.peg

9. histidinol dehydrogenase, EC 1.1.1.23
   H2O + L-Histidinol + 2 NAD+ => 3 H+ + L-histidine + 2 NADH  (cytoplasm)
   Genes: 1094170.3.5278_15.peg

10. Histidase, EC 4.3.1.3
   L-histidine => Ammonium + Urocanate  (cytoplasm)
   Genes: WP_002895420.1 or KPNIH10_RS08450

11. Urocanase, EC 4.2.1.49
   H2O + Urocanate => 4-Imidazolone-5-propanoate  (cytoplasm)
   Genes: KPNIH10_RS08445 or WP_004151699.1

12. Imidazolonepropionase, EC 3.5.2.7
   4-Imidazolone-5-propanoate + H2O => N-Formimidoyl-L-glutamate + H+  (cytoplasm)
   Genes: KPNIH10_RS08430 or WP_004151697.1

13. formimidoylglutamase, EC 3.5.3.8
   N-Formimidoyl-L-glutamate + H2O + H+ => Formamide + L-glutamate  (cytoplasm)
   Genes: KPNIH10_RS08435 or KPNIH10_RS01255

14. Histidine Decarboxylase, EC 4.1.1.22, 4.1.1.28
   H+ + L-histidine => CO2 + Histamine  (cytoplasm)
   Genes: WP_004151857.1 or KPNIH10_RS00510

15. L-histidinol:NAD+ oxidoreductase
   L-Histidinol + NAD+ <=> H+ + L-Histidinal + NADH  (cytoplasm)
   Genes: KPNIH10_RS17895 or WP_004152514.1 or WP_004152514.1 or KPNIH10_RS17895

16. L-histidinal:NAD+ oxidoreductase
   H2O + L-Histidinal + NAD+ => 2 H+ + L-histidine + NADH  (cytoplasm)
   Genes: KPNIH10_RS17895 or WP_004152514.1 or WP_004152514.1 or KPNIH10_RS17895

17. Imidazole Acetaldeyde Dehydrogenase, EC 1.2.1.3
   H2O + imidazole-4-acetaldehyde + NAD+ => 2 H+ + imidazol-4-ylacetate + NADH  (cytoplasm)
   Genes: WP_004151568.1 or KPNIH10_RS07070 or WP_004150814.1 or WP_004152003.1 or KPNIH10_RS20900 or WP_004151035.1 or WP_004151810.1 or WP_004151779.1 or KPNIH10_RS22780 or WP_002915818.1 or WP_002901243.1

18. iad[c] amidohydrolase, EC 3.5.1.4
   H2O + Indole-3-acetamide => indole-3-acetate + Ammonium  (cytoplasm)
   Genes: KPNIH10_RS05065 or KPNIH10_RS07760

19. N-Formyl-L-aspartate amidohydrolase
   H2O + N-Formyl-L-aspartate <=> L-aspartate + Formate  (cytoplasm)
   Genes: KPNIH10_RS10770 or WP_002898927.1